Transport, periplasmatic in Escherichia coli p0305293 15 (part 1 of 6)
Subsystem of AGORA2 Escherichia coli p0305293 15, a genome-scale metabolic model of Escherichia coli p0305293 15, version 2.01. It holds 1143 reactions.

reaction | equation | compartment | EC | gene rule | PMID
15DAPtex: 1,5-Diaminopentane diffusion extracellular to periplasm | 1,5-Diaminopentane [extracellular space] <=> 1,5-Diaminopentane [periplasm] | several | - | - | -
CADVtpp: Lysine/Cadaverine antiporter, periplasmatic | 1,5-Diaminopentane [cytosol] + H+ [periplasm] + L-lysine [periplasm] <=> 1,5-Diaminopentane [periplasm] + H+ [cytosol] + L-lysine [cytosol] | several | - | - | -
LYSt2rpp: L-lysine reversible transport via proton symport, periplasmatic | H+ [periplasm] + L-lysine [periplasm] <=> H+ [cytosol] + L-lysine [cytosol] | several | - | - | -
LYSt3pp: L-lysine transport out via proton antiport (cytoplasm to extracellular), periplasmatic | H+ [periplasm] + L-lysine [cytosol] => H+ [cytosol] + L-lysine [periplasm] | several | - | - | -
LYS_Ltex: L-lysine diffusion extracellular to periplasm | L-lysine [extracellular space] <=> L-lysine [periplasm] | several | - | - | -
15DAPtpp: 1,5-Diaminopentane (cadaverine) export, periplasmatic | 1,5-Diaminopentane [cytosol] => 1,5-Diaminopentane [periplasm] | several | - | - | -
1HIBUPGLU_Stex: 1-hydroxy S-ibuprofen-glucuronide diffusion extracellular to periplasm | 1-hydroxy S-ibuprofen-glucuronide [extracellular space] <=> 1-hydroxy S-ibuprofen-glucuronide [periplasm] | several | - | - | -
1HIBUPGLU_St2pp: Glucuronate transport in via proton symport (in),1-hydroxy S-ibuprofen-glucuronide, periplasmatic | 1-hydroxy S-ibuprofen-glucuronide [periplasm] + H+ [periplasm] => 1-hydroxy S-ibuprofen-glucuronide [cytosol] + H+ [cytosol] | several | - | - | -
1HIBUP_Stepp: beta-glucuronidase reaction product export,1-hydroxy S-ibuprofen, periplasmatic | 1-hydroxy S-ibuprofen [cytosol] => 1-hydroxy S-ibuprofen [periplasm] | several | - | - | -
1HIBUP_Stex: 1-hydroxy S-ibuprofen diffusion extracellular to periplasm | 1-hydroxy S-ibuprofen [extracellular space] <=> 1-hydroxy S-ibuprofen [periplasm] | several | - | - | -
1HMDGLUCtex: 1-OH-midazolam-glucuronide diffusion extracellular to periplasm | 1-OH-midazolam-glucuronide [extracellular space] <=> 1-OH-midazolam-glucuronide [periplasm] | several | - | - | -
1HMDGLUCt2pp: Glucuronate transport in via proton symport 1-OH-midazolam-glucuronide, periplasmatic | 1-OH-midazolam-glucuronide [periplasm] + H+ [periplasm] => 1-OH-midazolam-glucuronide [cytosol] + H+ [cytosol] | several | - | - | -
1OHMDZtepp: beta-glucuronidase reaction product export 1-OH-midazolam, periplasmatic | 1-OH-midazolam [cytosol] => 1-OH-midazolam [periplasm] | several | - | - | -
1OHMDZtex: 1-OH-midazolam diffusion extracellular to periplasm | 1-OH-midazolam [extracellular space] <=> 1-OH-midazolam [periplasm] | several | - | - | -
2DDGLCNtex: 2-Dehydro-3-deoxy-D-gluconate diffusion extracellular to periplasm | 2-Dehydro-3-deoxy-D-gluconate [extracellular space] <=> 2-Dehydro-3-deoxy-D-gluconate [periplasm] | several | - | - | -
DDGLCNt2rpp: 2-dehydro-3-deoxy-D-gluconate transport via proton symport, reversible, periplasmatic | 2-Dehydro-3-deoxy-D-gluconate [periplasm] + H+ [periplasm] <=> 2-Dehydro-3-deoxy-D-gluconate [cytosol] + H+ [cytosol] | several | - | - | -
2DMMQ8tex: 2-Demethylmenaquinone 8 diffusion extracellular to periplasm | 2-Demethylmenaquinone 8 [extracellular space] <=> 2-Demethylmenaquinone 8 [periplasm] | several | - | - | -
2DMMQ8abcpp: 2-Demethylmenaquinone 8 uptake via ABC transporter, periplasmatic | 2-Demethylmenaquinone 8 [periplasm] + ATP [cytosol] + H2O [cytosol] => 2-Demethylmenaquinone 8 [cytosol] + ADP [cytosol] + H+ [cytosol] + phosphate [cytosol] | several | - | - | -
2HATVACIDGLUCtex: 2-hydroxy-atorvastatin-acyl-glucuronide diffusion extracellular to periplasm | 2-hydroxy-atorvastatin-acyl-glucuronide [extracellular space] <=> 2-hydroxy-atorvastatin-acyl-glucuronide [periplasm] | several | - | - | -
2HATVACIDGLUCt2pp: Glucuronate transport in via proton symport 2-hydroxy-atorvastatin-acyl-glucuronide, periplasmatic | 2-hydroxy-atorvastatin-acyl-glucuronide [periplasm] + H+ [periplasm] => 2-hydroxy-atorvastatin-acyl-glucuronide [cytosol] + H+ [cytosol] | several | - | - | -
2HATVACIDtepp: beta-glucuronidase reaction product export 2-hydroxy-atorvastatin-acid / ortho-hydroxy-atorvastatin acid, periplasmatic | 2-hydroxy-atorvastatin-acid / ortho-hydroxy-atorvastatin acid [cytosol] => 2-hydroxy-atorvastatin-acid / ortho-hydroxy-atorvastatin acid [periplasm] | several | - | - | -
2HATVACIDtex: 2-hydroxy-atorvastatin-acid / ortho-hydroxy-atorvastatin acid diffusion extracellular to periplasm | 2-hydroxy-atorvastatin-acid / ortho-hydroxy-atorvastatin acid [extracellular space] <=> 2-hydroxy-atorvastatin-acid / ortho-hydroxy-atorvastatin acid [periplasm] | several | - | - | -
2HATVLACGLUCtex: 2-hydroxy-atorvastatin-lactone-glucuronide diffusion extracellular to periplasm | 2-hydroxy-atorvastatin-lactone-glucuronide [extracellular space] <=> 2-hydroxy-atorvastatin-lactone-glucuronide [periplasm] | several | - | - | -
2HATVLACGLUCt2pp: Glucuronate transport in via proton symport 2-hydroxy-atorvastatin-lactone-glucuronide, periplasmatic | 2-hydroxy-atorvastatin-lactone-glucuronide [periplasm] + H+ [periplasm] => 2-hydroxy-atorvastatin-lactone-glucuronide [cytosol] + H+ [cytosol] | several | - | - | -
2HATVLACtepp: beta-glucuronidase reaction product export 2-hydroxy-atorvastatin-lactone / ortho-hydroxy-atorvastatin lactone, periplasmatic | 2-hydroxy-atorvastatin-lactone / ortho-hydroxy-atorvastatin lactone [cytosol] => 2-hydroxy-atorvastatin-lactone / ortho-hydroxy-atorvastatin lactone [periplasm] | several | - | - | -
2HATVLACtex: 2-hydroxy-atorvastatin-lactone / ortho-hydroxy-atorvastatin lactone diffusion extracellular to periplasm | 2-hydroxy-atorvastatin-lactone / ortho-hydroxy-atorvastatin lactone [extracellular space] <=> 2-hydroxy-atorvastatin-lactone / ortho-hydroxy-atorvastatin lactone [periplasm] | several | - | - | -
2HIBUPGLU_Stex: 2-hydroxy S-ibuprofen-glucuronide diffusion extracellular to periplasm | 2-hydroxy S-ibuprofen-glucuronide [extracellular space] <=> 2-hydroxy S-ibuprofen-glucuronide [periplasm] | several | - | - | -
2HIBUPGLU_St2pp: Glucuronate transport in via proton symport (in),2-hydroxy S-ibuprofen-glucuronide, periplasmatic | 2-hydroxy S-ibuprofen-glucuronide [periplasm] + H+ [periplasm] => 2-hydroxy S-ibuprofen-glucuronide [cytosol] + H+ [cytosol] | several | - | - | -
2HIBUP_Stepp: beta-glucuronidase reaction product export,2-hydroxy-S-ibuprofen, periplasmatic | 2-hydroxy-S-ibuprofen [cytosol] => 2-hydroxy-S-ibuprofen [periplasm] | several | - | - | -
2HIBUP_Stex: 2-hydroxy-S-ibuprofen diffusion extracellular to periplasm | 2-hydroxy-S-ibuprofen [extracellular space] <=> 2-hydroxy-S-ibuprofen [periplasm] | several | - | - | -
2HYOXPLACtex: 2-Hydroxyphenylacetate diffusion extracellular to periplasm | 2-Hydroxyphenylacetate [extracellular space] <=> 2-Hydroxyphenylacetate [periplasm] | several | - | - | -
2HYOXPLACt2rpp: 2-Hydroxyphenylacetate transport in via proton symport reversible, periplasmatic | 2-Hydroxyphenylacetate [periplasm] + H+ [periplasm] <=> 2-Hydroxyphenylacetate [cytosol] + H+ [cytosol] | several | - | - | -
2OBUTtex: 2-Oxobutanoate diffusion extracellular to periplasm | 2-Oxobutanoate [extracellular space] <=> 2-Oxobutanoate [periplasm] | several | - | - | -
2OBUTt2rpp: 2-Oxobutanoate transport via proton symport, reversible, periplasmatic | 2-Oxobutanoate [periplasm] + H+ [periplasm] <=> 2-Oxobutanoate [cytosol] + H+ [cytosol] | several | - | - | -
2OH_CBZ_GLCtex: 2-Hydroxy Carbamazepine Glucuronide diffusion extracellular to periplasm | 2-Hydroxy Carbamazepine Glucuronide [extracellular space] <=> 2-Hydroxy Carbamazepine Glucuronide [periplasm] | several | - | - | -
2OH_CBZ_GLCt2pp: Glucuronate transport in via proton symport 2-Hydroxy Carbamazepine Glucuronide, periplasmatic | 2-Hydroxy Carbamazepine Glucuronide [periplasm] + H+ [periplasm] => 2-Hydroxy Carbamazepine Glucuronide [cytosol] + H+ [cytosol] | several | - | - | -
2OH_CBZtepp: beta-glucuronidase reaction product export 2-Hydroxycarbamazepine, periplasmatic | 2-Hydroxycarbamazepine [cytosol] => 2-Hydroxycarbamazepine [periplasm] | several | - | - | -
2OH_CBZtex: 2-Hydroxycarbamazepine diffusion extracellular to periplasm | 2-Hydroxycarbamazepine [extracellular space] <=> 2-Hydroxycarbamazepine [periplasm] | several | - | - | -
2OH_MTZ_GLCtex: 2-Hydroxymetronidazole Glucuronide diffusion extracellular to periplasm | 2-Hydroxymetronidazole Glucuronide [extracellular space] <=> 2-Hydroxymetronidazole Glucuronide [periplasm] | several | - | - | -
2OH_MTZ_GLCt2pp: Glucuronate transport in via proton symport 2-Hydroxymetronidazole Glucuronide, periplasmatic | 2-Hydroxymetronidazole Glucuronide [periplasm] + H+ [periplasm] => 2-Hydroxymetronidazole Glucuronide [cytosol] + H+ [cytosol] | several | - | - | -
2OH_MTZtepp: beta-glucuronidase reaction product export 2-Hydroxymetronidazole, periplasmatic | 2-Hydroxymetronidazole [cytosol] => 2-Hydroxymetronidazole [periplasm] | several | - | - | -
2OH_MTZtex: 2-Hydroxymetronidazole diffusion extracellular to periplasm | 2-Hydroxymetronidazole [extracellular space] <=> 2-Hydroxymetronidazole [periplasm] | several | - | - | -
34DHPHAtex: (3,4-dihydroxyphenyl)acetate diffusion extracellular to periplasm | (3,4-dihydroxyphenyl)acetate [extracellular space] <=> (3,4-dihydroxyphenyl)acetate [periplasm] | several | - | - | -
34DHPHAt2rpp: (3,4-dihydroxyphenyl)acetate transport in via proton symport reversible, periplasmatic | (3,4-dihydroxyphenyl)acetate [periplasm] + H+ [periplasm] <=> (3,4-dihydroxyphenyl)acetate [cytosol] + H+ [cytosol] | several | - | - | -
34DHPHEtex: L-dopa diffusion extracellular to periplasm | L-dopa [extracellular space] <=> L-dopa [periplasm] | several | - | - | -
DOPA34DHPHEtpp: L-Dopa/Dopamine antiport, periplasmatic | L-dopa [periplasm] + Dopamine [cytosol] <=> L-dopa [cytosol] + Dopamine [periplasm] | several | - | - | -
DOPAtex: Dopamine diffusion extracellular to periplasm | Dopamine [extracellular space] <=> Dopamine [periplasm] | several | - | - | -
3HIBUPGLU_Stex: 3-hydroxy S-ibuprofen-glucuronide diffusion extracellular to periplasm | 3-hydroxy S-ibuprofen-glucuronide [extracellular space] <=> 3-hydroxy S-ibuprofen-glucuronide [periplasm] | several | - | - | -
3HIBUPGLU_St2pp: Glucuronate transport in via proton symport (in),3-hydroxy S-ibuprofen-glucuronide, periplasmatic | 3-hydroxy S-ibuprofen-glucuronide [periplasm] + H+ [periplasm] => 3-hydroxy S-ibuprofen-glucuronide [cytosol] + H+ [cytosol] | several | - | - | -
3HIBUP_Stepp: beta-glucuronidase reaction product export,3-hydroxy S-ibuprofen, periplasmatic | 3-hydroxy S-ibuprofen [cytosol] => 3-hydroxy S-ibuprofen [periplasm] | several | - | - | -
3HIBUP_Stex: 3-hydroxy S-ibuprofen diffusion extracellular to periplasm | 3-hydroxy S-ibuprofen [extracellular space] <=> 3-hydroxy S-ibuprofen [periplasm] | several | - | - | -
3HPHACtex: 3-Hydroxyphenylacetate diffusion extracellular to periplasm | 3-Hydroxyphenylacetate [extracellular space] <=> 3-Hydroxyphenylacetate [periplasm] | several | - | - | -
33HPHACt2rpp: 3-Hydroxyphenylacetate transport in via proton symport reversible, periplasmatic | 3-Hydroxyphenylacetate [periplasm] + H+ [periplasm] <=> 3-Hydroxyphenylacetate [cytosol] + H+ [cytosol] | several | - | - | -
3MEACMPtepp: beta-glucuronidase reaction product export 3-methoxy-acetaminophen, periplasmatic | 3-methoxy-acetaminophen [cytosol] => 3-methoxy-acetaminophen [periplasm] | several | - | - | -
3MEACMPtex: 3-methoxy-acetaminophen diffusion extracellular to periplasm | 3-methoxy-acetaminophen [extracellular space] <=> 3-methoxy-acetaminophen [periplasm] | several | - | - | -
3OH_CBZ_GLCtex: 3-Hydroxy Carbamazepine Glucuronide diffusion extracellular to periplasm | 3-Hydroxy Carbamazepine Glucuronide [extracellular space] <=> 3-Hydroxy Carbamazepine Glucuronide [periplasm] | several | - | - | -
3OH_CBZ_GLCt2pp: Glucuronate transport in via proton symport 3-Hydroxy Carbamazepine Glucuronide, periplasmatic | 3-Hydroxy Carbamazepine Glucuronide [periplasm] + H+ [periplasm] => 3-Hydroxy Carbamazepine Glucuronide [cytosol] + H+ [cytosol] | several | - | - | -
3OH_CBZtepp: beta-glucuronidase reaction product export 3-Hydroxycarbamazepine, periplasmatic | 3-Hydroxycarbamazepine [cytosol] => 3-Hydroxycarbamazepine [periplasm] | several | - | - | -
3OH_CBZtex: 3-Hydroxycarbamazepine diffusion extracellular to periplasm | 3-Hydroxycarbamazepine [extracellular space] <=> 3-Hydroxycarbamazepine [periplasm] | several | - | - | -
3OH_DLOR_GLCtex: 3-Hydroxydesloratadine Glucuronide diffusion extracellular to periplasm | 3-Hydroxydesloratadine Glucuronide [extracellular space] <=> 3-Hydroxydesloratadine Glucuronide [periplasm] | several | - | - | -
3OH_DLOR_GLCt2pp: Glucuronate transport in via proton symport 3-Hydroxydesloratadine Glucuronide, periplasmatic | 3-Hydroxydesloratadine Glucuronide [periplasm] + H+ [periplasm] => 3-Hydroxydesloratadine Glucuronide [cytosol] + H+ [cytosol] | several | - | - | -
3OH_DLORtepp: beta-glucuronidase reaction product export 3-Hydroxydesloratadine, periplasmatic | 3-Hydroxydesloratadine [cytosol] => 3-Hydroxydesloratadine [periplasm] | several | - | - | -
3OH_DLORtex: 3-Hydroxydesloratadine diffusion extracellular to periplasm | 3-Hydroxydesloratadine [extracellular space] <=> 3-Hydroxydesloratadine [periplasm] | several | - | - | -
3OH_MDEA_GLCtex: 3-Hydroxy N-Desethylamiodarone Glucuronide (3-Hydroxy_MDEA_Glc) (M15) diffusion extracellular to periplasm | 3-Hydroxy N-Desethylamiodarone Glucuronide (3-Hydroxy_MDEA_Glc) (M15) [extracellular space] <=> 3-Hydroxy N-Desethylamiodarone Glucuronide (3-Hydroxy_MDEA_Glc) (M15) [periplasm] | several | - | - | -
3OH_MDEA_GLCt2pp: Glucuronate transport in via proton symport 3-Hydroxy N-Desethylamiodarone Glucuronide (3-Hydroxy_MDEA_Glc) (M15), periplasmatic | 3-Hydroxy N-Desethylamiodarone Glucuronide (3-Hydroxy_MDEA_Glc) (M15) [periplasm] + H+ [periplasm] => 3-Hydroxy N-Desethylamiodarone Glucuronide (3-Hydroxy_MDEA_Glc) (M15) [cytosol] + H+ [cytosol] | several | - | - | -
3OH_MDEAtepp: beta-glucuronidase reaction product export 3-Hydroxy N-Desethylamiodarone (3-Hydroxy_MDEA) (M8), periplasmatic | 3-Hydroxy N-Desethylamiodarone (3-Hydroxy_MDEA) (M8) [cytosol] => 3-Hydroxy N-Desethylamiodarone (3-Hydroxy_MDEA) (M8) [periplasm] | several | - | - | -
3OH_MDEAtex: 3-Hydroxy N-Desethylamiodarone (3-Hydroxy_MDEA) (M8) diffusion extracellular to periplasm | 3-Hydroxy N-Desethylamiodarone (3-Hydroxy_MDEA) (M8) [extracellular space] <=> 3-Hydroxy N-Desethylamiodarone (3-Hydroxy_MDEA) (M8) [periplasm] | several | - | - | -
3OH_MXN_GLCtex: 3-Hydroxymorphinan O-Glucuronide diffusion extracellular to periplasm | 3-Hydroxymorphinan O-Glucuronide [extracellular space] <=> 3-Hydroxymorphinan O-Glucuronide [periplasm] | several | - | - | -
3OH_MXN_GLCt2pp: Glucuronate transport in via proton symport 3-Hydroxymorphinan O-Glucuronide, periplasmatic | 3-Hydroxymorphinan O-Glucuronide [periplasm] + H+ [periplasm] => 3-Hydroxymorphinan O-Glucuronide [cytosol] + H+ [cytosol] | several | - | - | -
3OH_MXNtepp: beta-glucuronidase reaction product export 3-Hydroxymorphinan, periplasmatic | 3-Hydroxymorphinan [cytosol] => 3-Hydroxymorphinan [periplasm] | several | - | - | -
3OH_MXNtex: 3-Hydroxymorphinan diffusion extracellular to periplasm | 3-Hydroxymorphinan [extracellular space] <=> 3-Hydroxymorphinan [periplasm] | several | - | - | -
4ABUTtex: 4-Aminobutanoate diffusion extracellular to periplasm | 4-Aminobutanoate [extracellular space] <=> 4-Aminobutanoate [periplasm] | several | - | - | -
ABUTt2pp: 4-aminobutyrate reversible transport in via proton symport, irreversible, periplasmatic | 4-Aminobutanoate [periplasm] + H+ [periplasm] => 4-Aminobutanoate [cytosol] + H+ [cytosol] | several | - | - | -
GLUABUTt7pp: 4-aminobutyrate/glutamate antiport, periplasmatic | 4-Aminobutanoate [cytosol] + L-glutamate [periplasm] <=> 4-Aminobutanoate [periplasm] + L-glutamate [cytosol] | several | - | - | -
4ABZtex: 4-Aminobenzoate diffusion extracellular to periplasm | 4-Aminobenzoate [extracellular space] <=> 4-Aminobenzoate [periplasm] | several | - | - | -
4ABZt2pp: 4-aminobenzoic acid transport via proton symport, periplasmatic | 4-Aminobenzoate [periplasm] + H+ [periplasm] => 4-Aminobenzoate [cytosol] + H+ [cytosol] | several | - | - | -
4DH_TPNO_1GLCtex: 4-Dehydroxytempol 1-O-Glucuronide diffusion extracellular to periplasm | 4-Dehydroxytempol 1-O-Glucuronide [extracellular space] <=> 4-Dehydroxytempol 1-O-Glucuronide [periplasm] | several | - | - | -
4DH_TPNO_1GLCt2pp: Glucuronate transport in via proton symport 4-Dehydroxytempol 1-O-Glucuronide, periplasmatic | 4-Dehydroxytempol 1-O-Glucuronide [periplasm] + H+ [periplasm] => 4-Dehydroxytempol 1-O-Glucuronide [cytosol] + H+ [cytosol] | several | - | - | -
4DH_TPNOtepp: beta-glucuronidase reaction product export 4-Dehydroxytempol, periplasmatic | 4-Dehydroxytempol [cytosol] => 4-Dehydroxytempol [periplasm] | several | - | - | -
4DH_TPNOtex: 4-Dehydroxytempol diffusion extracellular to periplasm | 4-Dehydroxytempol [extracellular space] <=> 4-Dehydroxytempol [periplasm] | several | - | - | -
4HMDGLUCtex: 4-OH-midazolam-glucuronide diffusion extracellular to periplasm | 4-OH-midazolam-glucuronide [extracellular space] <=> 4-OH-midazolam-glucuronide [periplasm] | several | - | - | -
4HMDGLUCt2pp: Glucuronate transport in via proton symport 4-OH-midazolam-glucuronide, periplasmatic | 4-OH-midazolam-glucuronide [periplasm] + H+ [periplasm] => 4-OH-midazolam-glucuronide [cytosol] + H+ [cytosol] | several | - | - | -
4OHMDZtepp: beta-glucuronidase reaction product export 4-OH-midazolam, periplasmatic | 4-OH-midazolam [cytosol] => 4-OH-midazolam [periplasm] | several | - | - | -
4OHMDZtex: 4-OH-midazolam diffusion extracellular to periplasm | 4-OH-midazolam [extracellular space] <=> 4-OH-midazolam [periplasm] | several | - | - | -
4OH_DCF_GLCtex: 4-Hydroxydiclofenac Glucuronide diffusion extracellular to periplasm | 4-Hydroxydiclofenac Glucuronide [extracellular space] <=> 4-Hydroxydiclofenac Glucuronide [periplasm] | several | - | - | -
4OH_DCF_GLCt2pp: Glucuronate transport in via proton symport 4-Hydroxydiclofenac Glucuronide, periplasmatic | 4-Hydroxydiclofenac Glucuronide [periplasm] + H+ [periplasm] => 4-Hydroxydiclofenac Glucuronide [cytosol] + H+ [cytosol] | several | - | - | -
4OH_DCFtepp: beta-glucuronidase reaction product export 4-Hydroxydiclofenac, periplasmatic | 4-Hydroxydiclofenac [cytosol] => 4-Hydroxydiclofenac [periplasm] | several | - | - | -
4OH_DCFtex: 4-Hydroxydiclofenac diffusion extracellular to periplasm | 4-Hydroxydiclofenac [extracellular space] <=> 4-Hydroxydiclofenac [periplasm] | several | - | - | -
4OH_KP_GLCtex: 4-Hydroxybenzyl Ketoprofen Glucuronide diffusion extracellular to periplasm | 4-Hydroxybenzyl Ketoprofen Glucuronide [extracellular space] <=> 4-Hydroxybenzyl Ketoprofen Glucuronide [periplasm] | several | - | - | -
4OH_KP_GLCt2pp: Glucuronate transport in via proton symport 4-Hydroxybenzyl Ketoprofen Glucuronide, periplasmatic | 4-Hydroxybenzyl Ketoprofen Glucuronide [periplasm] + H+ [periplasm] => 4-Hydroxybenzyl Ketoprofen Glucuronide [cytosol] + H+ [cytosol] | several | - | - | -
4OH_KPtepp: beta-glucuronidase reaction product export 4-Hydroxybenzyl Ketoprofen, periplasmatic | 4-Hydroxybenzyl Ketoprofen [cytosol] => 4-Hydroxybenzyl Ketoprofen [periplasm] | several | - | - | -
4OH_KPtex: 4-Hydroxybenzyl Ketoprofen diffusion extracellular to periplasm | 4-Hydroxybenzyl Ketoprofen [extracellular space] <=> 4-Hydroxybenzyl Ketoprofen [periplasm] | several | - | - | -
4OH_LEVOLE_GLCtex: 4-Hydroxy Levamisole Glucuronide diffusion extracellular to periplasm | 4-Hydroxy Levamisole Glucuronide [extracellular space] <=> 4-Hydroxy Levamisole Glucuronide [periplasm] | several | - | - | -
4OH_LEVOLE_GLCt2pp: Glucuronate transport in via proton symport 4-Hydroxy Levamisole Glucuronide, periplasmatic | 4-Hydroxy Levamisole Glucuronide [periplasm] + H+ [periplasm] => 4-Hydroxy Levamisole Glucuronide [cytosol] + H+ [cytosol] | several | - | - | -
4OH_LEVOLEtepp: beta-glucuronidase reaction product export 4-Hydroxy Levamisole (M1), periplasmatic | 4-Hydroxy Levamisole (M1) [cytosol] => 4-Hydroxy Levamisole (M1) [periplasm] | several | - | - | -
4OH_LEVOLEtex: 4-Hydroxy Levamisole (M1) diffusion extracellular to periplasm | 4-Hydroxy Levamisole (M1) [extracellular space] <=> 4-Hydroxy Levamisole (M1) [periplasm] | several | - | - | -
4OH_METH_GLCtex: 4-Hydroxymethamphetamine Glucuronide diffusion extracellular to periplasm | 4-Hydroxymethamphetamine Glucuronide [extracellular space] <=> 4-Hydroxymethamphetamine Glucuronide [periplasm] | several | - | - | -
4OH_METH_GLCt2pp: Glucuronate transport in via proton symport 4-Hydroxymethamphetamine Glucuronide, periplasmatic | 4-Hydroxymethamphetamine Glucuronide [periplasm] + H+ [periplasm] => 4-Hydroxymethamphetamine Glucuronide [cytosol] + H+ [cytosol] | several | - | - | -
4OH_METHtepp: beta-glucuronidase reaction product export 4-Hydroxymethamphetamine, periplasmatic | 4-Hydroxymethamphetamine [cytosol] => 4-Hydroxymethamphetamine [periplasm] | several | - | - | -
4OH_METHtex: 4-Hydroxymethamphetamine diffusion extracellular to periplasm | 4-Hydroxymethamphetamine [extracellular space] <=> 4-Hydroxymethamphetamine [periplasm] | several | - | - | -
4OH_PROPL_GLCtex: 4-Hydroxypropranolol Glucuronide diffusion extracellular to periplasm | 4-Hydroxypropranolol Glucuronide [extracellular space] <=> 4-Hydroxypropranolol Glucuronide [periplasm] | several | - | - | -
4OH_PROPL_GLCt2pp: Glucuronate transport in via proton symport 4-Hydroxypropranolol Glucuronide, periplasmatic | 4-Hydroxypropranolol Glucuronide [periplasm] + H+ [periplasm] => 4-Hydroxypropranolol Glucuronide [cytosol] + H+ [cytosol] | several | - | - | -
4OH_PROPLtepp: beta-glucuronidase reaction product export 4-Hydroxypropanolol, periplasmatic | 4-Hydroxypropanolol [cytosol] => 4-Hydroxypropanolol [periplasm] | several | - | - | -
4OH_PROPLtex: 4-Hydroxypropanolol diffusion extracellular to periplasm | 4-Hydroxypropanolol [extracellular space] <=> 4-Hydroxypropanolol [periplasm] | several | - | - | -
4OH_TRZ_GLCtex: 4-Hydroxy Triazolam Glucuronide diffusion extracellular to periplasm | 4-Hydroxy Triazolam Glucuronide [extracellular space] <=> 4-Hydroxy Triazolam Glucuronide [periplasm] | several | - | - | -
4OH_TRZ_GLCt2pp: Glucuronate transport in via proton symport 4-Hydroxy Triazolam Glucuronide, periplasmatic | 4-Hydroxy Triazolam Glucuronide [periplasm] + H+ [periplasm] => 4-Hydroxy Triazolam Glucuronide [cytosol] + H+ [cytosol] | several | - | - | -
4OH_TRZtepp: beta-glucuronidase reaction product export 4-Hydroxytriazolam, periplasmatic | 4-Hydroxytriazolam [cytosol] => 4-Hydroxytriazolam [periplasm] | several | - | - | -
4OH_TRZtex: 4-Hydroxytriazolam diffusion extracellular to periplasm | 4-Hydroxytriazolam [extracellular space] <=> 4-Hydroxytriazolam [periplasm] | several | - | - | -
4OH_VCZ_GLCtex: 4-Hydroxyvoriconazole Glucuronide diffusion extracellular to periplasm | 4-Hydroxyvoriconazole Glucuronide [extracellular space] <=> 4-Hydroxyvoriconazole Glucuronide [periplasm] | several | - | - | -
4OH_VCZ_GLCt2pp: Glucuronate transport in via proton symport 4-Hydroxyvoriconazole Glucuronide, periplasmatic | 4-Hydroxyvoriconazole Glucuronide [periplasm] + H+ [periplasm] => 4-Hydroxyvoriconazole Glucuronide [cytosol] + H+ [cytosol] | several | - | - | -
4OH_VCZtepp: beta-glucuronidase reaction product export 4-Hydroxyvoriconazole, periplasmatic | 4-Hydroxyvoriconazole [cytosol] => 4-Hydroxyvoriconazole [periplasm] | several | - | - | -
4OH_VCZtex: 4-Hydroxyvoriconazole diffusion extracellular to periplasm | 4-Hydroxyvoriconazole [extracellular space] <=> 4-Hydroxyvoriconazole [periplasm] | several | - | - | -
5ASAtex: 5-aminosalicylic acid (Mesalamine) diffusion extracellular to periplasm | 5-Aminosalicylic Acid (Mesalamine) [extracellular space] <=> 5-Aminosalicylic Acid (Mesalamine) [periplasm] | several | - | - | -
5ASAppp: 5-aminosalicylic acid permease, periplasmatic | 5-Aminosalicylic Acid (Mesalamine) [periplasm] <=> 5-Aminosalicylic Acid (Mesalamine) [cytosol] | several | - | - | -
5FURAtex: 5-Fluorouracil diffusion extracellular to periplasm | 5-Fluorouracil [extracellular space] <=> 5-Fluorouracil [periplasm] | several | - | - | -
5FURAtpp: 5-Fluorouracil transport via Faciliated Diffusion, periplasmatic | 5-Fluorouracil [periplasm] <=> 5-Fluorouracil [cytosol] | several | - | - | -
5MTHFtex: 5-Methyltetrahydrofolate diffusion extracellular to periplasm | 5-Methyltetrahydrofolate [extracellular space] <=> 5-Methyltetrahydrofolate [periplasm] | several | - | - | -
5OHFVSGLUtex: 5-hydroxy-fluvastatin-glucuronide diffusion extracellular to periplasm | 5-hydroxy-fluvastatin-glucuronide [extracellular space] <=> 5-hydroxy-fluvastatin-glucuronide [periplasm] | several | - | - | -
5OHFVSGLUt2pp: Glucuronate transport in via proton symport 5-hydroxy-fluvastatin-glucuronide, periplasmatic | 5-hydroxy-fluvastatin-glucuronide [periplasm] + H+ [periplasm] => 5-hydroxy-fluvastatin-glucuronide [cytosol] + H+ [cytosol] | several | - | - | -
5OHFVStepp: beta-glucuronidase reaction product export 5-hydroxy-fluvastatin, periplasmatic | 5-hydroxy-fluvastatin [cytosol] => 5-hydroxy-fluvastatin [periplasm] | several | - | - | -
5OHFVStex: 5-hydroxy-fluvastatin diffusion extracellular to periplasm | 5-hydroxy-fluvastatin [extracellular space] <=> 5-hydroxy-fluvastatin [periplasm] | several | - | - | -
5OH_SULFP_GLCtex: 5-Hydroxy-Sulfapyridine-O-Glucuronide diffusion extracellular to periplasm | 5-Hydroxy-Sulfapyridine-O-Glucuronide [extracellular space] <=> 5-Hydroxy-Sulfapyridine-O-Glucuronide [periplasm] | several | - | - | -
5OH_SULFP_GLCt2pp: Glucuronate transport in via proton symport 5-Hydroxy-Sulfapyridine-O-Glucuronide, periplasmatic | 5-Hydroxy-Sulfapyridine-O-Glucuronide [periplasm] + H+ [periplasm] => 5-Hydroxy-Sulfapyridine-O-Glucuronide [cytosol] + H+ [cytosol] | several | - | - | -
5OH_SULFPtepp: beta-glucuronidase reaction product export 5-Hydroxy-Sulfapyridine, periplasmatic | 5-Hydroxy-Sulfapyridine [cytosol] => 5-Hydroxy-Sulfapyridine [periplasm] | several | - | - | -
5OH_SULFPtex: 5-Hydroxy-Sulfapyridine diffusion extracellular to periplasm | 5-Hydroxy-Sulfapyridine [extracellular space] <=> 5-Hydroxy-Sulfapyridine [periplasm] | several | - | - | -
6BHGLZGLCtex: 6-beta-OH-gliclazide-glucuronide diffusion extracellular to periplasm | 6-beta-OH-gliclazide-glucuronide [extracellular space] <=> 6-beta-OH-gliclazide-glucuronide [periplasm] | several | - | - | -
6BHGLZGLCt2pp: Glucuronate transport in via proton symport 6-beta-OH-gliclazide-glucuronide, periplasmatic | 6-beta-OH-gliclazide-glucuronide [periplasm] + H+ [periplasm] => 6-beta-OH-gliclazide-glucuronide [cytosol] + H+ [cytosol] | several | - | - | -
6BHGLZtepp: beta-glucuronidase reaction product export 6-beta-OH-gliclazide, periplasmatic | 6-beta-OH-gliclazide [cytosol] => 6-beta-OH-gliclazide [periplasm] | several | - | - | -
6BHGLZtex: 6-beta-OH-gliclazide diffusion extracellular to periplasm | 6-beta-OH-gliclazide [extracellular space] <=> 6-beta-OH-gliclazide [periplasm] | several | - | - | -
6OHFVSGLUtex: 6-hydroxy-fluvastatin-glucuronide diffusion extracellular to periplasm | 6-hydroxy-fluvastatin-glucuronide [extracellular space] <=> 6-hydroxy-fluvastatin-glucuronide [periplasm] | several | - | - | -
6OHFVSGLUt2pp: Glucuronate transport in via proton symport 6-hydroxy-fluvastatin-glucuronide, periplasmatic | 6-hydroxy-fluvastatin-glucuronide [periplasm] + H+ [periplasm] => 6-hydroxy-fluvastatin-glucuronide [cytosol] + H+ [cytosol] | several | - | - | -
6OHFVStepp: beta-glucuronidase reaction product export 6-hydroxy-fluvastatin, periplasmatic | 6-hydroxy-fluvastatin [cytosol] => 6-hydroxy-fluvastatin [periplasm] | several | - | - | -
6OHFVStex: 6-hydroxy-fluvastatin diffusion extracellular to periplasm | 6-hydroxy-fluvastatin [extracellular space] <=> 6-hydroxy-fluvastatin [periplasm] | several | - | - | -
7A_CZPtex: 7-Aminoclonazepam diffusion extracellular to periplasm | 7-Aminoclonazepam [extracellular space] <=> 7-Aminoclonazepam [periplasm] | several | - | - | -
7BHGLZGLCtex: 7-beta-OH-gliclazide-glucuronide diffusion extracellular to periplasm | 7-beta-OH-gliclazide-glucuronide [extracellular space] <=> 7-beta-OH-gliclazide-glucuronide [periplasm] | several | - | - | -
7BHGLZGLCt2pp: Glucuronate transport in via proton symport (in),7-beta-OH-gliclazide-glucuronide, periplasmatic | 7-beta-OH-gliclazide-glucuronide [periplasm] + H+ [periplasm] => 7-beta-OH-gliclazide-glucuronide [cytosol] + H+ [cytosol] | several | - | - | -
7BHGLZtepp: beta-glucuronidase reaction product export,7-beta-OH-gliclazide, periplasmatic | 7-beta-OH-gliclazide [cytosol] => 7-beta-OH-gliclazide [periplasm] | several | - | - | -
7BHGLZtex: 7-beta-OH-gliclazide diffusion extracellular to periplasm | 7-beta-OH-gliclazide [extracellular space] <=> 7-beta-OH-gliclazide [periplasm] | several | - | - | -
7DHCDCHOLtex: 7-Dehydrochenodeoxycholate diffusion extracellular to periplasm | 7-Dehydrochenodeoxycholate [extracellular space] <=> 7-Dehydrochenodeoxycholate [periplasm] | several | - | - | -
7OCHOLATEtex: 3alpha,12alpha-Dihydroxy-7-oxo-5beta-cholanate diffusion extracellular to periplasm | 3alpha,12alpha-Dihydroxy-7-oxo-5beta-cholanate [extracellular space] <=> 3alpha,12alpha-Dihydroxy-7-oxo-5beta-cholanate [periplasm] | several | - | - | -
BIACt4pp: Bile acid transport, 7-Dehydrocholate, periplasmatic | 3alpha,12alpha-Dihydroxy-7-oxo-5beta-cholanate [periplasm] + H+ [periplasm] <=> 3alpha,12alpha-Dihydroxy-7-oxo-5beta-cholanate [cytosol] + H+ [cytosol] | several | - | - | -
7OH_EFV_GLCtex: 7-hydroxy-Efavirenz Glucuronide diffusion extracellular to periplasm | 7-hydroxy-Efavirenz Glucuronide [extracellular space] <=> 7-hydroxy-Efavirenz Glucuronide [periplasm] | several | - | - | -
7OH_EFV_GLCt2pp: Glucuronate transport in via proton symport 7-hydroxy-Efavirenz Glucuronide, periplasmatic | 7-hydroxy-Efavirenz Glucuronide [periplasm] + H+ [periplasm] => 7-hydroxy-Efavirenz Glucuronide [cytosol] + H+ [cytosol] | several | - | - | -
7OH_EFVtepp: beta-glucuronidase reaction product export 7-hydroxy-Efavirenz, periplasmatic | 7-hydroxy-Efavirenz [cytosol] => 7-hydroxy-Efavirenz [periplasm] | several | - | - | -
7OH_EFVtex: 7-hydroxy-Efavirenz diffusion extracellular to periplasm | 7-hydroxy-Efavirenz [extracellular space] <=> 7-hydroxy-Efavirenz [periplasm] | several | - | - | -
814DIOH_EFV_GLCtex: 8,14-Dihydroxyefavirenz Glucuronide diffusion extracellular to periplasm | 8,14-Dihydroxyefavirenz Glucuronide [extracellular space] <=> 8,14-Dihydroxyefavirenz Glucuronide [periplasm] | several | - | - | -
814DIOH_EFV_GLCt2pp: Glucuronate transport in via proton symport 8 14-Dihydroxyefavirenz Glucuronide, periplasmatic | 8,14-Dihydroxyefavirenz Glucuronide [periplasm] + H+ [periplasm] => 8,14-Dihydroxyefavirenz Glucuronide [cytosol] + H+ [cytosol] | several | - | - | -
814DIOH_EFVtepp: beta-glucuronidase reaction product export 8 14-Dihydroxyefavirenz, periplasmatic | 8,14-Dihydroxyefavirenz [cytosol] => 8,14-Dihydroxyefavirenz [periplasm] | several | - | - | -
814DIOH_EFVtex: 8,14-Dihydroxyefavirenz diffusion extracellular to periplasm | 8,14-Dihydroxyefavirenz [extracellular space] <=> 8,14-Dihydroxyefavirenz [periplasm] | several | - | - | -
8OH_EFV_GLCtex: 8-hydroxy-Efavirenz Glucuronide diffusion extracellular to periplasm | 8-hydroxy-Efavirenz Glucuronide [extracellular space] <=> 8-hydroxy-Efavirenz Glucuronide [periplasm] | several | - | - | -
8OH_EFV_GLCt2pp: Glucuronate transport in via proton symport 8-hydroxy-Efavirenz Glucuronide, periplasmatic | 8-hydroxy-Efavirenz Glucuronide [periplasm] + H+ [periplasm] => 8-hydroxy-Efavirenz Glucuronide [cytosol] + H+ [cytosol] | several | - | - | -
8OH_EFVtepp: beta-glucuronidase reaction product export 8-hydroxy-Efavirenz, periplasmatic | 8-hydroxy-Efavirenz [cytosol] => 8-hydroxy-Efavirenz [periplasm] | several | - | - | -
8OH_EFVtex: 8-hydroxy-Efavirenz diffusion extracellular to periplasm | 8-hydroxy-Efavirenz [extracellular space] <=> 8-hydroxy-Efavirenz [periplasm] | several | - | - | -
AC5ASAppp: N-Acetyl-5-Aminosalicylic Acid permease, periplasmatic | N-Acetyl-5-Aminosalicylic Acid [cytosol] <=> N-Acetyl-5-Aminosalicylic Acid [periplasm] | several | - | - | -
AC5ASAtex: N-Acetyl-5-Aminosalicylic Acid diffusion extracellular to periplasm | N-Acetyl-5-Aminosalicylic Acid [extracellular space] <=> N-Acetyl-5-Aminosalicylic Acid [periplasm] | several | - | - | -
ACALDtex: acetaldehyde diffusion extracellular to periplasm | Acetaldehyde [extracellular space] <=> Acetaldehyde [periplasm] | several | - | - | -
ACALDtpp: Acetaldehyde Reversible Transport, periplasmatic | Acetaldehyde [periplasm] <=> Acetaldehyde [cytosol] | several | - | - | -
ACGAMtex: N-acetyl-D-glucosamine diffusion extracellular to periplasm | N-acetyl-D-glucosamine [extracellular space] <=> N-acetyl-D-glucosamine [periplasm] | several | - | - | -
ACGAptspp: N-Acetyl-D-glucosamine transport via PEP:Pyr PTS, periplasmatic | N-acetyl-D-glucosamine [periplasm] + Phosphoenolpyruvate [cytosol] => N-acetyl-D-glucosamine 6-phosphate(2-) [cytosol] + Pyruvate [cytosol] | several | - | - | -
ACISNZDppp: N-Acetylisoniazid permease, periplasmatic | N-Acetylisoniazid [cytosol] <=> N-Acetylisoniazid [periplasm] | several | - | - | -
ACISNZDtex: N-Acetylisoniazid diffusion extracellular to periplasm | N-Acetylisoniazid [extracellular space] <=> N-Acetylisoniazid [periplasm] | several | - | - | -
ACMPGLUtex: Acetaminophen glucuronide diffusion extracellular to periplasm | Acetaminophen glucuronide [extracellular space] <=> Acetaminophen glucuronide [periplasm] | several | - | - | -
ACMPGLUt2pp: Glucuronate transport in via proton symport Acetaminophen glucuronide, periplasmatic | Acetaminophen glucuronide [periplasm] + H+ [periplasm] => Acetaminophen glucuronide [cytosol] + H+ [cytosol] | several | - | - | -
ACMP_GLCtex: Acetaminophen Glucuronide diffusion extracellular to periplasm | Acetaminophen Glucuronide [extracellular space] <=> Acetaminophen Glucuronide [periplasm] | several | - | - | -
ACMP_GLCt2pp: Glucuronate transport in via proton symport Acetaminophen Glucuronide, periplasmatic | Acetaminophen Glucuronide [periplasm] + H+ [periplasm] => Acetaminophen Glucuronide [cytosol] + H+ [cytosol] | several | - | - | -
ACMPtepp: beta-glucuronidase reaction product export Acetaminophen, periplasmatic | acetaminophen/ paracetamol [cytosol] => acetaminophen/ paracetamol [periplasm] | several | - | - | -
ACMPtex: acetaminophen/ paracetamol diffusion extracellular to periplasm | acetaminophen/ paracetamol [extracellular space] <=> acetaminophen/ paracetamol [periplasm] | several | - | - | -
AC_AMN_B_GLY_GLCtex: Acetyl 4-Aminobenzoylglycine Glucuronide diffusion extracellular to periplasm | Acetyl 4-Aminobenzoylglycine Glucuronide [extracellular space] <=> Acetyl 4-Aminobenzoylglycine Glucuronide [periplasm] | several | - | - | -
AC_AMN_B_GLY_GLCt2pp: Glucuronate transport in via proton symport Acetyl 4-Aminobenzoylglycine Glucuronide, periplasmatic | Acetyl 4-Aminobenzoylglycine Glucuronide [periplasm] + H+ [periplasm] => Acetyl 4-Aminobenzoylglycine Glucuronide [cytosol] + H+ [cytosol] | several | - | - | -
AC_AMN_B_GLYtepp: beta-glucuronidase reaction product export Acetyl 4-Aminobenzoylglycine, periplasmatic | Acetyl 4-Aminobenzoylglycine [cytosol] => Acetyl 4-Aminobenzoylglycine [periplasm] | several | - | - | -
AC_AMN_B_GLYtex: Acetyl 4-Aminobenzoylglycine diffusion extracellular to periplasm | Acetyl 4-Aminobenzoylglycine [extracellular space] <=> Acetyl 4-Aminobenzoylglycine [periplasm] | several | - | - | -
ACtex: acetate diffusion extracellular to periplasm | Acetate [extracellular space] <=> Acetate [periplasm] | several | - | - | -
ACtrpp: acetate transporter, periplasmatic | Acetate [periplasm] <=> Acetate [cytosol] | several | - | - | -
ADNtex: Adenosine diffusion extracellular to periplasm | Adenosine [extracellular space] <=> Adenosine [periplasm] | several | - | - | -
ADNCNT3tcpp: Adenosine Transport Cnt3, periplasmatic | Adenosine [periplasm] + H+ [periplasm] <=> Adenosine [cytosol] + H+ [cytosol] | several | - | - | -
ADOCBLtex: Adenosylcobalamin diffusion extracellular to periplasm | Adenosylcobalamin [extracellular space] <=> Adenosylcobalamin [periplasm] | several | - | - | -